# Cardiolipin Biosynthesis CL(i-12:0/15:0/21:0/a-21:0) (SMP0232426)

Organism: Homo sapiens
Category: Metabolite Pathway / Metabolic

## Summary
Cardiolipin (CL) is an important component of the inner mitochondrial membrane where it constitutes about 20% of the total lipid composition. It is essential for the optimal function of numerous enzymes that are involved in mitochondrial energy metabolism (Wikipedia). Cardiolipin biosynthesis occurs mainly in the mitochondria, but there also exists an alternative synthesis route for CDP-diacylglycerol that takes place in the endoplasmic reticulum. This second route may supplement this pathway. All membrane-localized enzymes are coloured dark green in the image. First, dihydroxyacetone phosphate (or glycerone phosphate) from glycolysis is used by the cytosolic enzyme glycerol-3-phosphate dehydrogenase [NAD(+)] to synthesize sn-glycerol 3-phosphate. Second, the mitochondrial outer membrane enzyme glycerol-3-phosphate acyltransferase esterifies an acyl-group to the sn-1 position of sn-glycerol 3-phosphate to form 1-acyl-sn-glycerol 3-phosphate (lysophosphatidic acid or LPA). Third, the enzyme 1-acyl-sn-glycerol-3-phosphate acyltransferase converts LPA into phosphatidic acid (PA or 1,2-diacyl-sn-glycerol 3-phosphate) by esterifying an acyl-group to the sn-2 position of the glycerol backbone. PA is then transferred to the inner mitochondrial membrane to continue cardiolipin synthesis. Fourth, magnesium-dependent phosphatidate cytidylyltransferase catalyzes the conversion of PA into CDP-diacylglycerol. Fifth, CDP-diacylglycerol--glycerol-3-phosphate 3-phosphatidyltransferase synthesizes phosphatidylglycerophosphate (PGP). Sixth, phosphatidylglycerophosphatase and protein-tyrosine phosphatase dephosphorylates PGP to form phosphatidylglycerol (PG). Last, cardiolipin synthase catalyzes the synthesis of cardiolipin by transferring a phosphatidyl group from a second CDP-diacylglycerol to PG. It requires a divalent metal cation cofactor.

## Proteins
Glycerol-3-phosphate dehydrogenase [NAD(+)], cytoplasmic (GPD1, P21695); 1-Acyl-sn-glycerol-3-phosphate acyltransferase epsilon (AGPAT5, Q9NUQ2); Phosphatidate cytidylyltransferase 2 (CDS2, O95674); CDP-diacylglycerol--glycerol-3-phosphate 3-phosphatidyltransferase, mitochondrial (PGS1, Q32NB8); Phosphatidylglycerophosphatase and protein-tyrosine phosphatase 1 (PTPMT1, Q8WUK0); Cardiolipin synthase (CRLS1, Q9UJA2); Glycerol-3-phosphate acyltransferase

## Genes in the diagram
GPAM

## Metabolites
Coenzyme A; Cytidine monophosphate; Cytidine triphosphate; Dihydroxyacetone phosphate; Glycerol 3-phosphate; Hydrogen Ion; Isododecanoyl-CoA; LysoPA(i-12:0/0:0); NAD; NADH; Pentadecanoyl-CoA; PG(16:0/16:0); Phosphate; Pyrophosphate; Water

## Reactions among these elements
1. Dihydroxyacetone phosphate + NADH => Glycerol 3-phosphate + NAD; catalysed by Glycerol-3-phosphate dehydrogenase [NAD(+)], cytoplasmic (GPD1)
2. Isododecanoyl-CoA + Glycerol 3-phosphate => Coenzyme A + LysoPA(i-12:0/0:0); catalysed by Glycerol-3-phosphate acyltransferase (GPAM)

## References
PMID 16678169, PMID 21173190, PMID 22409430, PMID 18238778, PMID 16460752, PMID 24549054, PMID 7772607, PMID 14702039, PMID 17974005